One subsystem of Path2Models BMID000000140478, a genome-scale metabolic model of Coxiella burnetii (strain RSA 331 / Henzerling II): 3 reactions and 3 genes.
The model assigns no subsystems; reactions are grouped by the KEGG pathway of their KEGG reaction, so a group may be only a fragment of its pathway. Arrows are two-way because the pipeline did not curate directions.

- H(+) + NADH(2-) + 2,3-dihydroxybenzoate <-> 2,3-dihydroxy-2,3-dihydrobenzoate + NAD(+) in the intracellular. 2,3-dihydro-2,3-dihydroxybenzoate:NAD+ oxidoreductase (EC 1.3.1.28), encoded by MetaCyc_GI0X_609_MONOMER. KEGG R01505.
- H2O + isochorismate(2-) <-> 2,3-dihydroxy-2,3-dihydrobenzoate + pyruvate in the intracellular. Isochorismate pyruvate-hydrolase (EC 3.3.2.1), encoded by MetaCyc_GI0X_913_MONOMER. KEGG R03037.
- chorismate(2-) <-> isochorismate(2-) in the intracellular. chorismate hydroxymutase (EC 5.4.4.2, 5.4.99.6), encoded by MetaCyc_GI0X_1535_MONOMER. KEGG R01717.

Genes: MetaCyc_GI0X_609_MONOMER, MetaCyc_GI0X_1535_MONOMER, MetaCyc_GI0X_913_MONOMER

Subsystem: Biosynthesis of siderophore group nonribosomal peptides